C_acetobutylicum (DriesClose/Validation-PaRMMoSaHN): 1,4-dichlorobenzene degradation
Organism: an organism or community that the file does not name
3 reactions and 1 gene.

1. 3-oxoadipate:NAD+ oxidoreductase (rxn02141_c0), EC 1.3.1.32
   H+ + NADH + Maleylacetate → NAD + 3-Oxoadipate  (cytosol)
   Genes: BCPNCO_18690

2. 3-oxoadipate:NADP+ oxidoreductase (rxn02142_c0), EC 1.3.1.32
   H+ + NADPH + Maleylacetate → NADP + 3-Oxoadipate  (cytosol)
   Genes: BCPNCO_18690

3. maleylacetate reductase (rxn16086_c0), EC 1.3.1.32
   H+ + NADH + 5-Methylmaleylacetate → NAD + 2-Methyl-3-oxoadipate  (cytosol)
   Genes: BCPNCO_18690